De Novo Purine Biosynthesis in Thermus thermophilus HB8
Subsystem of Thermus thermophilus HB8 SEED model (ModelSEED/ProjectNotebooks), a genome-scale metabolic model of Thermus thermophilus HB8. It holds 11 reactions and 14 genes.

1. IMP 1,2-hydrolase (decyclizing), EC 3.5.4.10
   H2O + IMP ⇌ FAICAR  (cytosol)
   Genes: peg.1014

2. 10-Formyltetrahydrofolate:5'-phosphoribosyl-5-amino-4-, EC 2.1.2.3
   10-Formyltetrahydrofolate + AICAR ⇌ Tetrahydrofolate + FAICAR  (cytosol)
   Genes: peg.1014

3. 10-Formyltetrahydrofolate:5'-phosphoribosylglycinamide, EC 2.1.2.2
   10-Formyltetrahydrofolate + GAR ⇌ H+ + Tetrahydrofolate + N-Formyl-GAR  (cytosol)
   Genes: peg.868

4. 5'-Phosphoribosylformylglycinamide:L-glutamine amido-ligase, EC 6.3.5.3
   H2O + ATP + L-Glutamine + N-Formyl-GAR → ADP + Phosphate + L-Glutamate + H+ + 5'-Phosphoribosylformylglycinamidine  (cytosol)
   Genes: peg.1828 and peg.1829 and peg.1831

5. 2-(Formamido)-N1-(5-phosphoribosyl)acetamidine cyclo-ligase, EC 6.3.3.1
   ATP + 5'-Phosphoribosylformylglycinamidine ⇌ ADP + Phosphate + H+ + AIR  (cytosol)
   Genes: peg.398

6. 1-(5-Phosphoribosyl)-5-amino-4-carboxyimidazole:L-aspartate ligase, EC 6.3.2.6
   ATP + L-Aspartate + 5'-Phosphoribosyl-4-carboxy-5-aminoimidazole → ADP + Phosphate + 2 H+ + SAICAR  (cytosol)
   Genes: peg.1827

7. 1-(5'-Phosphoribosyl)-5-amino-4-(N-succinocarboxamide)-imidazole, EC 4.3.2.2
   SAICAR ⇌ Fumarate + AICAR  (cytosol)
   Genes: peg.1825

8. ATP:D-ribose-5-phosphate pyrophosphotransferase, EC 2.7.6.1
   ATP + ribose-5-phosphate ⇌ AMP + PRPP  (cytosol)
   Genes: (peg.1861) or (peg.1949)

9. 5-Phosphoribosylamine:pyrophosphate phosphoribosyltransferase, EC 2.4.2.14
   H2O + L-Glutamine + PRPP → PPi + L-Glutamate + 5-Phosphoribosylamine  (cytosol)
   Genes: peg.1832

10. 5-Phospho-D-ribosylamine:glycine ligase (ADP-forming), EC 6.3.4.13
   ATP + Glycine + 5-Phosphoribosylamine → ADP + Phosphate + H+ + GAR  (cytosol)
   Genes: peg.869

11. 1-(5-Phospho-D-ribosyl)-5-amino-4-imidazolecarboxylate carboxy-lyase, EC 4.1.1.21
   H+ + 5'-Phosphoribosyl-4-carboxy-5-aminoimidazole → CO2 + AIR  (cytosol)
   Genes: peg.646 and peg.647